AGORA2 Escherichia coli 2362 75: Beta-alanine metabolism
Organism: Escherichia coli 2362 75
8 reactions and 19 genes.

reaction | equation | compartment | EC | gene rule | PMID
ABUTD: Aminobutyraldehyde Dehydrogenase | 4-Aminobutanal + H2O + NAD+ => 4-Aminobutanoate + 2 H+ + NADH | cytosol | 1.2.1.-, 1.2.1.19, 1.2.1.3 | (WP_001339902.1 or WP_000115968.1 or WP_001075697.1 or WP_001065564.1 or WP_000153502.1) or EC236275_RS01215 or (EC236275_RS05675 or WP_001289165.1 or WP_000799949.1) or EC236275_RS01070 | -
ABUTR: 4-Aminobutyraldehyde:nad[c]+ oxidoreductase | 4-Aminobutanal + H2O + NADP+ <=> 4-Aminobutanoate + 2 H+ + NADPH | cytosol | 1.2.1.3 | WP_001339902.1 or WP_000153502.1 or WP_001075697.1 or WP_000115968.1 or WP_001065564.1 | -
ASP1DC: Aspartate 1-Decarboxylase | L-aspartate + H+ => beta-alanine + CO2 | cytosol | 4.1.1.11, 4.1.1.15 | 670897.3.1950.peg | -
BAMHH: beta-Alanyl-N(pai)-methyl-L-histidine hydrolase | Anserine + H2O <=> 3-Methylhistidine + beta-alanine | cytosol | - | WP_000444545.1 | -
CEBALAOR: N-(D-1-carboxyethyl)-beta-alanine:NAD+ oxidoreductase(beta-alanine-forming) | beta-Alanopine + H2O + NAD+ <=> beta-alanine + H+ + NADH + Pyruvate | cytosol | - | WP_000624375.1 or EC236275_RS15035 | -
NABALAAH: N-Acetyl-beta-alanine amidohydrolase | H2O + N-Acetyl-beta-alanine <=> Acetate + beta-alanine | cytosol | - | WP_000271154.1 or EC236275_RS19760 or WP_001339975.1 | -
BACOAAL: beta-Alanyl-CoA cmmonia-lyase | beta-Alanyl-CoA <=> H+ + Ammonium + acryloyl-CoA(4-) | cytosol | - | WP_001230086.1 or EC236275_RS18460 | -
BAMPPALDOX: Beta-Aminopropion Aldehyde:NAD+ Oxidoreductase | beta-Aminopropion aldehyde + H2O + NAD+ => beta-alanine + 2 H+ + NADH | cytosol | - | (WP_001339902.1 or WP_000153502.1 or WP_001065564.1 or WP_001075697.1 or WP_000115968.1) or EC236275_RS01070 | -

Genes: WP_001339902.1, WP_000115968.1, WP_001075697.1, WP_001065564.1, WP_000153502.1, EC236275_RS01215, EC236275_RS05675, WP_001289165.1, WP_000799949.1, EC236275_RS01070, 670897.3.1950.peg, WP_001230086.1, EC236275_RS18460, WP_000444545.1, WP_000624375.1, EC236275_RS15035, WP_000271154.1, EC236275_RS19760, WP_001339975.1